Path2Models BMID000000140675: Novobiocin biosynthesis
Organism: Bacillus anthracis str. Ames
2 reactions and 4 genes.
The model assigns no subsystems; reactions are grouped by the KEGG pathway of their KEGG reaction, so a group may be only a fragment of its pathway. Arrows are two-way because the pipeline did not curate directions.

- 2-oxoglutarate + L-tyrosine zwitterion <=> 3-(4-hydroxyphenyl)pyruvate + L-glutamate in the intracellular. L-tyrosine:2-oxoglutarate aminotransferase (EC 2.6.1.1, 2.6.1.5, 2.6.1.57, 2.6.1.9), encoded by BA_1568 or BA_1539 or BA_2955.
- prephenate + NAD(+) <=> NADH(2-) + CO(2) + 3-(4-hydroxyphenyl)pyruvate in the intracellular. Prephenate:NAD+ oxidoreductase(decarboxylating) (EC 1.3.1.12, 1.3.1.43, 1.3.1.52), encoded by BA_2954.

Genes: BA_1568, BA_1539, BA_2955, BA_2954